pyrimidine deoxyribonucleosides degradation in an organism or community that the file does not name
Subsystem of C_symbiosum (DriesClose/Validation-PaRMMoSaHN), a genome-scale metabolic model of an organism or community that the file does not name. It holds 9 reactions and 3 genes.

1. thymidine:phosphate deoxy-alpha-D-ribosyltransferase, EC 2.4.2.2, 2.4.2.4
   Phosphate + Thymidine <=> Thymine + deoxyribose-1-phosphate  (cytosol)
   Genes: NOEMGP_05580

2. Deoxyguanosine:orthophosphate ribosyltransferase, EC 2.4.2.2, 2.4.2.4
   Phosphate + Deoxyguanosine <=> Guanine + deoxyribose-1-phosphate  (cytosol)
   Genes: NOEMGP_01400 or NOEMGP_02775 or NOEMGP_05580

3. deoxyuridine:orthophosphate 2-deoxy-D-ribosyltransferase, EC 2.4.2.2, 2.4.2.4
   Phosphate + Deoxyuridine <=> Uracil + deoxyribose-1-phosphate  (cytosol)
   Genes: NOEMGP_01400 or NOEMGP_02775 or NOEMGP_05580

4. Uridine:phosphate alpha-D-ribosyltransferase, EC 2.4.2.2, 2.4.2.3
   Phosphate + Uridine <=> Uracil + Ribose 1-phosphate  (cytosol)
   Genes: NOEMGP_05580

5. Cytidine:orthophosphate alpha-D-ribosyltransferase, EC 2.4.2.3, 2.4.2.2
   Phosphate + Cytidine <=> Ribose 1-phosphate + Cytosine  (cytosol)
   Genes: NOEMGP_05580

6. Deoxyinosine:orthophosphate ribosyltransferase, EC 2.4.2.2, 2.4.2.4
   Phosphate + Deoxyinosine <=> HYXN + deoxyribose-1-phosphate  (cytosol)
   Genes: NOEMGP_01400 or NOEMGP_02775 or NOEMGP_05580

7. 5-fluorodeoxyuridine:phosphate deoxy-alpha-D-ribosyltransferase, EC 2.4.2.2, 2.4.2.4
   deoxyribose-1-phosphate + 5-FU <=> Phosphate + Floxuridine  (cytosol)
   Genes: NOEMGP_05580

8. Pyrimidine-nucleoside:orthophosphate alpha-D-ribosyltransferase, EC 2.4.2.3, 2.4.2.2
   Phosphate + N-D-Ribosylpyrimidine => H+ + Ribose 1-phosphate + Pyrimidine  (cytosol)
   Genes: NOEMGP_05580

9. 5'-deoxy-5-fluorouridine:phosphate deoxy-alpha-D-ribosyltransferase, EC 2.4.2.2, 2.4.2.4
   Phosphate + Doxifluridine <=> 5-FU + 5-Deoxyribose-1-phosphate  (cytosol)
   Genes: NOEMGP_05580

Genes: NOEMGP_05580, NOEMGP_01400, NOEMGP_02775